Lipids in an organism or community that the file does not name
Subsystem of P1_F7 (Mvgnu/glyclact), a genome-scale metabolic model of an organism or community that the file does not name. It holds 12 reactions and 17 genes.
The model file names no subsystems; reactions are grouped by the subsystem or pathway that their identifiers have in BiGG, VMH, KEGG or MetaCyc, so a group may be only a fragment of its pathway.

1. Acetyl CoA C acyltransferase  decanoyl CoA, EC 2.3.1.16
   Acetyl-CoA + Decanoyl CoA <=> 3-Oxododecanoyl-CoA + CoA  (cytosol)
   Genes: GPOEDKCD_03199

2. Acetyl CoA C acyltransferase  dodecanoyl CoA
   Acetyl-CoA + Dodecanoyl CoA n C120CoA <=> 3-Oxotetradecanoyl-CoA + CoA  (cytosol)
   Genes: GPOEDKCD_03199

3. Acyl CoA dehydrogenase  2 methylbutnoyl CoA, EC 1.3.99.2
   2 2-Methylbutanoyl-CoA + O2 => 2 Trans-2-Methylbut-2-enoyl-CoA + 2 H2O  (cytosol)
   Genes: GPOEDKCD_00271 or GPOEDKCD_02286 or GPOEDKCD_03198

4. Acyl CoA dehydrogenase  decanoyl CoA, EC 1.3.99.3
   Decanoyl CoA + NAD+ <=> Trans-Dec-2-enoyl-CoA + H+ + NADH  (cytosol)
   Genes: GPOEDKCD_01413 or GPOEDKCD_01414

5. Acyl CoA dehydrogenase  dodecanoyl CoA
   Dodecanoyl CoA n C120CoA + NAD+ <=> H+ + NADH + Trans Dodec 2 enoyl CoA  (cytosol)
   Genes: GPOEDKCD_01413 or GPOEDKCD_01414

6. 3 hydroxyacyl CoA dehydratase  3 hydroxydodecanoyl CoA, EC 4.2.1.17, 4.2.1.74
   (S)-3-Hydroxydodecanoyl-CoA <=> H2O + Trans Dodec 2 enoyl CoA  (cytosol)
   Genes: GPOEDKCD_00456 or GPOEDKCD_02291

7. Acyl-CoA dehydrogenase (hexadecanoyl-CoA)
   NAD+ + Palmitoyl-CoA (n-C16:0CoA) <=> H+ + Trans-Hexadec-2-enoyl-CoA + NADH  (cytosol)
   Genes: GPOEDKCD_01413 or GPOEDKCD_01414

8. Enoyl CoA hydratase  bacterial, EC 4.2.1.17
   2-Methylprop-2-enoyl-CoA + H2O + H+ <=> S 3 Hydroxyisobutyryl CoA C25H38N7O18P3S  (cytosol)
   Genes: GPOEDKCD_00456 or GPOEDKCD_02291

9. 3 hydroxyacyl CoA dehydrogenase  acetoacetyl CoA, EC 1.1.1.35
   Acetoacetyl-CoA + H+ + NADH <=> S 3 Hydroxybutyryl CoA + NAD+  (cytosol)
   Genes: GPOEDKCD_01412 or GPOEDKCD_03200

10. 3 hydroxyacyl CoA dehydratase  3 hydroxybutanoyl CoA, EC 4.2.1.150, 4.2.1.17, 4.2.1.55
   S 3 Hydroxybutyryl CoA <=> Crotonoyl-CoA + H2O  (cytosol)
   Genes: GPOEDKCD_00456 or GPOEDKCD_02291

11. 3 hydroxyacyl CoA dehydrogenase
   3-Hydroxy-2-methylpropanoate + NAD+ => H+ + S Methylmalonate semialdehyde + NADH  (cytosol)
   Genes: GPOEDKCD_03200

12. B-ketoacyl synthetase (n-C14:0), EC 2.3.1.41
   Acetyl-CoA + 17 H+ + 6 Malonyl CoA + 12 NADPH => 6 CO2 + 7 CoA + 5 H2O + 12 NADP+ + Tetradecanoate (n-C14:0)  (cytosol)
   Genes: (GPOEDKCD_01485 and GPOEDKCD_01758 and GPOEDKCD_01759 and GPOEDKCD_02495 and GPOEDKCD_04071) or (GPOEDKCD_01758 and GPOEDKCD_01759 and GPOEDKCD_02450 and GPOEDKCD_02495 and GPOEDKCD_02496)

Genes: GPOEDKCD_03199, GPOEDKCD_00271, GPOEDKCD_02286, GPOEDKCD_03198, GPOEDKCD_01413, GPOEDKCD_01414, GPOEDKCD_00456, GPOEDKCD_02291, GPOEDKCD_01412, GPOEDKCD_03200, GPOEDKCD_01485, GPOEDKCD_01758, GPOEDKCD_01759, GPOEDKCD_02495, GPOEDKCD_04071, GPOEDKCD_02450, GPOEDKCD_02496